6-hydroxymethyl-dihydropterin diphosphate biosynthesis II (Methanocaldococcus) in Clostridia bacterium UC5.1-1D10
Subsystem of 1697787.0 (lanl/friendlyNets), a genome-scale metabolic model of Clostridia bacterium UC5.1-1D10. It holds 3 reactions.
The model file names no subsystems; reactions are grouped by the subsystem or pathway that their identifiers have in BiGG, VMH, KEGG or MetaCyc, so a group may be only a fragment of its pathway.

- H2O + GTP -> PPi + Formate + 2 H+ + (4R)-4-[(S)-(2-amino-4-oxo-3,4,7,8-tetrahydropteridin-6-yl)(hydroxy)methyl]-1,3,2-dioxaphospholan-2-olate 2-oxide in the cytosol. GTP cyclohydrolase IV (EC 3.5.4.39), no gene assigned.
- (4R)-4-[(S)-(2-amino-4-oxo-3,4,7,8-tetrahydropteridin-6-yl)(hydroxy)methyl]-1,3,2-dioxaphospholan-2-olate 2-oxide + H2O -> (1S,2R)-1-(2-amino-4-oxo-3,4,7,8-tetrahydropteridin-6-yl)-1,3-dihydroxypropan-2-yl phosphate + H+ in the cytosol. 7,8-dihydroneopterin 2',3'-cyclic phosphate 2'-phosphodiesterase, no gene assigned.
- H2O + (1S,2R)-1-(2-amino-4-oxo-3,4,7,8-tetrahydropteridin-6-yl)-1,3-dihydroxypropan-2-yl phosphate -> Phosphate + Dihydroneopterin in the cytosol. RXN-12358 (EC 3.6.1.-), no gene assigned.